Threonine and Lysine Metabolism in Escherichia coli str. K-12 substr. MG1655
Subsystem of m9-EX_glc__D_e:10.0Context_Model (extrevaro/e-merlin), a genome-scale metabolic model of Escherichia coli str. K-12 substr. MG1655. It holds 16 reactions and 17 genes.
The model file names no subsystems; reactions are grouped by the subsystem or pathway that their identifiers have in BiGG, VMH, KEGG or MetaCyc, so a group may be only a fragment of its pathway.

1. Aspartate kinase (ASPK), EC 2.7.2.4
   L-Aspartate + ATP C10H12N5O13P3 <=> ADP C10H12N5O10P2 + 4-Phospho-L-aspartate  (cytosol)
   Genes: thrA or metL or lysC

2. Aspartate-semialdehyde dehydrogenase (ASAD), EC 1.2.1.11
   L-Aspartate 4-semialdehyde + Nicotinamide adenine dinucleotide phosphate + Phosphate <=> 4-Phospho-L-aspartate + H+ + Nicotinamide adenine dinucleotide phosphate - reduced  (cytosol)
   Genes: asd

3. L-2-amino-3-oxobutanoate decarboxylation (spontaneous) (AOBUTDs), EC 1.1.1.381
   L-2-Amino-3-oxobutanoate + H+ => Aminoacetone + CO2  (cytosol)
   Genes: none (spontaneous)

4. Aminopropanol dehydrogenase reversible (APPLDHr), EC 1.1.1.75, 2.3.1.37
   Aminoacetone + H+ + Nicotinamide adenine dinucleotide - reduced <=> 1-Aminopropan-2-ol + Nicotinamide adenine dinucleotide  (cytosol)
   Genes: gldA

5. Homoserine dehydrogenase (NADPH) (HSDy), EC 1.1.1.3
   L-Homoserine + Nicotinamide adenine dinucleotide phosphate <=> L-Aspartate 4-semialdehyde + H+ + Nicotinamide adenine dinucleotide phosphate - reduced  (cytosol)
   Genes: thrA or metL

6. Dihydrodipicolinate synthase (DHDPS)
   L-Aspartate 4-semialdehyde + Pyruvate => 2,3-Dihydrodipicolinate + H+ + 2 H2O  (cytosol)
   Genes: dapA

7. Dihydrodipicolinate reductase (NADPH) (DHDPRy), EC 1.3.1.26
   2,3-Dihydrodipicolinate + H+ + Nicotinamide adenine dinucleotide phosphate - reduced => Nicotinamide adenine dinucleotide phosphate + 2,3,4,5-Tetrahydrodipicolinate  (cytosol)
   Genes: dapB

8. Tetrahydrodipicolinate succinylase (THDPS), EC 2.3.1.117
   H2O + 2,3,4,5-Tetrahydrodipicolinate + Succinyl-CoA => Coenzyme A + N-Succinyl-2-L-amino-6-oxoheptanedioate  (cytosol)
   Genes: dapD

9. Succinyldiaminopimelate transaminase (SDPTA), EC 2.6.1.17
   2-Oxoglutarate + N-Succinyl-LL-2,6-diaminoheptanedioate <=> L-Glutamate + N-Succinyl-2-L-amino-6-oxoheptanedioate  (cytosol)
   Genes: argD

10. Homoserine kinase (HSK), EC 2.7.1.39
   ATP C10H12N5O13P3 + L-Homoserine => ADP C10H12N5O10P2 + H+ + O-Phospho-L-homoserine  (cytosol)
   Genes: thrB

11. Threonine synthase (THRS), EC 4.2.3.1
   H2O + O-Phospho-L-homoserine => Phosphate + L-Threonine  (cytosol)
   Genes: thrC

12. Succinyl-diaminopimelate desuccinylase (SDPDS), EC 3.5.1.18
   H2O + N-Succinyl-LL-2,6-diaminoheptanedioate => LL-2,6-Diaminoheptanedioate + Succinate  (cytosol)
   Genes: dapE

13. Diaminopimelate epimerase (DAPE), EC 5.1.1.7
   LL-2,6-Diaminoheptanedioate <=> Meso-2,6-Diaminoheptanedioate  (cytosol)
   Genes: dapF

14. Diaminopimelate decarboxylase (DAPDC), EC 4.1.1.20
   Meso-2,6-Diaminoheptanedioate + H+ => CO2 + L-Lysine  (cytosol)
   Genes: lysA

15. Lysine decarboxylase (LYSDC), EC 4.1.1.18
   L-Lysine + H+ => 1,5-Diaminopentane + CO2  (cytosol)
   Genes: ldcC or cadA

16. Phospho-L-threonine phosphatase (periplasmic) (PTHRpp), EC 3.1.3
   H2O + L-Threonine O-3-phosphate => L-Threonine + Phosphate  (periplasm)
   Genes: aphA

Genes: thrA, metL, lysC, gldA, lysA, dapF, dapB, dapA, asd, thrB, ldcC, cadA, dapE, argD, aphA, thrC, dapD